Phosphatidylethanolamine Biosynthesis PE(22:5(7Z,10Z,13Z,16Z,19Z)/24:1(15Z)) (SMP0071713, PW072729)

Organism: Mus musculus
Category: Metabolite Pathway / Metabolic
Propagated by homology from PW016680

Summary
Phosphatidylethanolamines (PE) are a class of phospholipids that incorporate a phosphoric acid headgroup into a diacylglycerol backbone. They are the second most abundant phospholipid in eukaryotic cell membranes, and contrary to phosphatidylcholine, it is concentrated with phosphatidylserine in the cell membrane's inner leaflet. In the visualization, all enzymes that are dark green in colour are membrane-localized. The first pathway synthesizes phosphatidylethanolamine from ethanolamine via the Kennedy pathway. First, the cytosol-localized enzyme choline/ethanolamine kinase catalyzes the conversion of choline into phosphocholine. Second, choline-phosphate cytidylyltransferase, localized to the endoplasmic reticulum membrane, catalyzes the conversion of phosphocholine to CDP-choline. Last, choline/ethanolaminephosphotransferase catalyzes phosphatidylcholine biosynthesis from CDP-choline. It requires either magnesium or manganese ions as cofactors. Phosphatidylethanolamine is also synthesized from phosphatidylserine at the mitochondrial inner membrane by phosphatidylserine decarboxylase. Phosphatidylserine, itself, is synthesized using a base-exchange reaction with phosphatidylcholine. This reaction is catalyzed by phosphatidylserine synthase which is located in the endoplasmic reticulum membrane.

Reactions
1. PC(22:5(7Z,10Z,13Z,16Z,19Z)/24:1(15Z)) + L-Serine => Choline + PS(22:5(7Z,10Z,13Z,16Z,19Z)/24:1(15Z)); enzyme: Phosphatidylserine synthase 1 (Ptdss1); EC 2.7.8.-
2. Transport: PS(22:5(7Z,10Z,13Z,16Z,19Z)/24:1(15Z)) [Endoplasmic Reticulum Membrane] => PS(22:5(7Z,10Z,13Z,16Z,19Z)/24:1(15Z)) [Mitochondrial Inner Membrane]
3. PS(22:5(7Z,10Z,13Z,16Z,19Z)/24:1(15Z)) => PE(22:5(7Z,10Z,13Z,16Z,19Z)/24:1(15Z)) + Carbon dioxide; enzyme: Phosphatidylserine decarboxylase proenzyme, mitochondrial (Pisd)
4. Transport: PE(22:5(7Z,10Z,13Z,16Z,19Z)/24:1(15Z)) [Endoplasmic Reticulum Membrane] => PE(22:5(7Z,10Z,13Z,16Z,19Z)/24:1(15Z)) [Mitochondrial Inner Membrane]
5. Ethanolamine + Adenosine triphosphate => Adenosine diphosphate + Hydrogen Ion + O-Phosphoethanolamine; enzyme: Choline kinase alpha (Chka); EC 2.7.1.82
6. Cytidine triphosphate + O-Phosphoethanolamine => CDP-Ethanolamine + Pyrophosphate; enzyme: Ethanolamine-phosphate cytidylyltransferase (Pcyt2); EC 2.7.7.14
7. CDP-Ethanolamine + DG(22:5(7Z,10Z,13Z,16Z,19Z)/24:1(15Z)/0:0) => Cytidine monophosphate + PE(22:5(7Z,10Z,13Z,16Z,19Z)/24:1(15Z)); enzyme: Choline/ethanolaminephosphotransferase 1 (Cept1)

Linked pathways
Phosphatidylcholine Biosynthesis via PC(22:5(7Z,10Z,13Z,16Z,19Z)/24:1(15Z))

Proteins
Phosphatidylserine synthase 1 (Ptdss1, Q99LH2); Ethanolamine-phosphate cytidylyltransferase (Pcyt2, Q922E4); Choline kinase alpha (Chka, O54804); Choline/ethanolaminephosphotransferase 1 (Cept1, Q8BGS7); Phosphatidylserine decarboxylase proenzyme, mitochondrial (Pisd, Q8BSF4)

Metabolites
Adenosine diphosphate; Adenosine triphosphate; CDP-Ethanolamine; Carbon dioxide; Choline; Cytidine monophosphate; Cytidine triphosphate; DG(22:5(7Z,10Z,13Z,16Z,19Z)/24:1(15Z)/0:0); Ethanolamine; Hydrogen Ion; L-Serine; O-Phosphoethanolamine; PC(22:5(7Z,10Z,13Z,16Z,19Z)/24:1(15Z)); PE(22:5(7Z,10Z,13Z,16Z,19Z)/24:1(15Z)); PS(22:5(7Z,10Z,13Z,16Z,19Z)/24:1(15Z)); Pyrophosphate

References
PMID 19468303, PMID 15489334, PMID 15161093, PMID 21183079, PMID 10432300, PMID 16141072, PMID 6862014